Oxidative phosphorylation in Synechocystis sp. PCC 6803
Subsystem of ModelinRefCondition (SystemsBioinformatics/cbmpy), a genome-scale metabolic model of Synechocystis sp. PCC 6803. It holds 19 reactions and 70 genes.

- ATP + Diphosphate <-> ADP + Inorganic triphosphate in the cytosol. polyphosphate kinase (EC 2.7.4.1), encoded by sll0290.
- 3 ADP [cytosol] + 3 Phosphate [cytosol] + 14 H+ [periplasm] -> 3 ATP [cytosol] + 11 H+ [cytosol] + 3 H2O [cytosol]. ATP synthase (four protons for one ATP) (periplasm) (EC 3.6.3.14), encoded by sll1322 and sll1323 and sll1324 and sll1326 and sll1325 and sll1327 and slr1329 and slr1330 and ssl2615 and sll1321.
- 4 H+ [cytosol] + Nicotinamide adenine dinucleotide phosphate - reduced [cytosol] + Plastoquinone [thylakoid lumen] -> Nicotinamide adenine dinucleotide phosphate [cytosol] + 3 H+ [thylakoid lumen] + Plastoquinol [thylakoid lumen]. NAD(P)H dehydrogenase (plastoquinone-8 & 3 protons) (tilacoide) (EC 1.6.5.3), encoded by (slr0331 or slr1291) and slr0844 and sll0519 and sll0223 and slr1279 and sll0522 and sll0521 and slr0261 and sll0520 and slr1281 and (slr1280 or sll8031) and slr1623 and sll1262 and sll1220 and sll1221 and sll1223.
- H+ + Nicotinamide adenine dinucleotide - reduced + Ubiquinone-8 -> Nicotinamide adenine dinucleotide + Ubiquinol-8 in the cytosol. NADH dehydrogenase (ubiquinone-8 ) (EC 1.6.5.3), encoded by (slr0851) or (slr1743) or (sll1484) or (sll0223).
- H2O + Diphosphate -> H+ + 2 Phosphate in the cytosol. inorganic diphosphatase (EC 3.6.1.1), encoded by slr1622.
- Plastoquinone [thylakoid lumen] + FADH2 [extracellular space] -> Plastoquinol [thylakoid lumen] + Flavin adenine dinucleotide oxidized [cytosol]. SUCD2u, encoded by slr1233 and sll0823 and sll1625.
- 4 H+ [cytosol] + Nicotinamide adenine dinucleotide - reduced [cytosol] + Plastoquinone [thylakoid lumen] -> Nicotinamide adenine dinucleotide [cytosol] + 3 H+ [thylakoid lumen] + Plastoquinol [thylakoid lumen]. NAD(P)H dehydrogenase (plastoquinone-8 & 3 protons) (tilacoide) (EC 1.6.5.3), encoded by (slr0331 or slr1291) and slr0844 and sll0519 and sll0223 and slr1279 and sll0522 and sll0521 and slr0261 and sll0520 and slr1281 and (slr1280 or sll8031) and slr1623 and sll1262 and sll1220 and sll1221 and sll1223.
- Ubiquinone-8 [cytosol] + FADH2 [extracellular space] <-> Ubiquinol-8 [cytosol] + Flavin adenine dinucleotide oxidized [cytosol]. Succinate dehyrdogenase, encoded by slr1233 and sll0823 and sll1625.
- 3 ADP [cytosol] + 3 Phosphate [cytosol] + 14 H+ [thylakoid lumen] -> 3 ATP [cytosol] + 11 H+ [cytosol] + 3 H2O [cytosol]. ATP synthetase(u) (EC 3.6.3.14), encoded by sll1322 and sll1323 and sll1324 and sll1326 and sll1325 and sll1327 and slr1329 and slr1330 and ssl2615 and sll1321.
- H+ [cytosol] + Nicotinamide adenine dinucleotide - reduced [cytosol] + Plastoquinone [thylakoid lumen] -> Nicotinamide adenine dinucleotide [cytosol] + Plastoquinol [thylakoid lumen]. NADH dehydrogenase 2 (plastoquinone-8) (tilacoide) (EC 1.6.99.3), encoded by (slr0851) or (slr1743) or (sll1484).
- 4 H+ [cytosol] + Nicotinamide adenine dinucleotide phosphate - reduced [cytosol] + Plastoquinone [periplasm] -> Nicotinamide adenine dinucleotide phosphate [cytosol] + 3 H+ [periplasm] + Plastoquinol [periplasm]. NAD(P)H dehydrogenase (plastoquinone-8 & 3 protons) (periplasm) (EC 1.6.5.3), encoded by (slr0331 or slr1291) and slr0844 and sll0519 and sll0223 and slr1279 and sll0522 and sll0521 and slr0261 and sll0520 and slr1281 and (slr1280 or sll8031) and slr1623 and sll1262 and sll1220 and sll1221 and sll1223.
- 2 H+ [cytosol] + Plastoquinol [periplasm] + 2 Ferricytochrome c6 [periplasm] -> 4 H+ [periplasm] + Plastoquinone [periplasm] + 2 Ferrocytochrome c6 [periplasm]. cytochrome b6/f complex periplasm (EC 1.10.99.1), encoded by sll1317 and slr0342 and sll1182 and sll1316 and slr1185 and slr0343 and sll0199 and smr0010 and ssl3803 and smr0003 and sml0004 and sll1578 and sll1577 and sll1579 and sll1580 and ssl3093 and slr1878 and sll1051 and sll1471 and slr2051 and slr2067 and slr1986 and ssr3383 and sll0928 and slr0335 and slr1459.
- 4 H+ [cytosol] + 2 Ferrocytochrome c6 [periplasm] + 0.5 O2 [periplasm] -> 2 H+ [periplasm] + 2 Ferricytochrome c6 [periplasm] + H2O [periplasm]. cytochrome c oxidase, synechocystis (2 protons) (EC 1.9.3.1), encoded by (slr1137 or slr2082) and (sll0813 or slr1136) and (slr1138 or slr2083).
- Plastoquinone [periplasm] + FADH2 [extracellular space] -> Plastoquinol [periplasm] + Flavin adenine dinucleotide oxidized [cytosol]. SUCD2pp, encoded by slr1233 and sll0823 and sll1625.
- Plastoquinol + 0.5 O2 -> Plastoquinone + H2O in the periplasm. cytochrome oxidase bd (plastocianine-8_ 2 protons) (periplasm), encoded by slr1379 and slr1380.
- H+ [cytosol] + Nicotinamide adenine dinucleotide - reduced [cytosol] + Plastoquinone [periplasm] -> Nicotinamide adenine dinucleotide [cytosol] + Plastoquinol [periplasm]. NDH2_pp, encoded by (slr0851) or (slr1743) or (sll1484).
- 2 H+ [cytosol] + 2 Plastocyanin(Cu2+) [periplasm] + Plastoquinol [periplasm] -> 4 H+ [periplasm] + 2 Plastocyanin(Cu+) [periplasm] + Plastoquinone [periplasm]. cytochrome b6/f complex periplasm (EC 1.10.99.1), encoded by sll1317 and slr0342 and sll1182 and sll1316 and slr1185 and slr0343 and sll0199 and smr0010 and ssl3803 and smr0003 and sml0004 and sll1578 and sll1577 and sll1579 and sll1580 and ssl3093 and slr1878 and sll1051 and sll1471 and slr2051 and slr2067 and slr1986 and ssr3383 and sll0928 and slr0335 and slr1459.
- 4 H+ [cytosol] + 2 Plastocyanin(Cu+) [periplasm] + 0.5 O2 [periplasm] -> 2 H+ [periplasm] + 2 Plastocyanin(Cu2+) [periplasm] + H2O [periplasm]. cytochrome c oxidase, synechocystis (2 protons periplasm) (EC 1.9.3.1), encoded by (slr1137 or slr2082) and (sll0813 or slr1136) and (slr1138 or slr2083).
- 4 H+ [cytosol] + Nicotinamide adenine dinucleotide - reduced [cytosol] + Plastoquinone [periplasm] -> Nicotinamide adenine dinucleotide [cytosol] + 3 H+ [periplasm] + Plastoquinol [periplasm]. NAD(P)H dehydrogenase (plastoquinone-8 & 3 protons) (periplasm) (EC 1.6.5.3), encoded by (slr0331 or slr1291) and slr0844 and sll0519 and sll0223 and slr1279 and sll0522 and sll0521 and slr0261 and sll0520 and slr1281 and (slr1280 or sll8031) and slr1623 and sll1262 and sll1220 and sll1221 and sll1223.